Organism: Pseudomonas aeruginosa
Category: Metabolite Pathway / Metabolic
Propagated by homology from SMP0001324

Summary
Phospholipids are membrane components in P. aeruginosa. All phospholipids contain sn-glycerol-3-phosphate esterified with fatty acids at the sn-1 and sn-2 positions. The reaction starts from a glycerone phosphate (dihydroxyacetone phosphate) produced in glycolysis. The glycerone phosphate is transformed into an sn-glycerol 3-phosphate (glycerol 3 phosphate) by NADPH-driven glycerol-3-phosphate dehydrogenase. sn-Glycerol 3-phosphate is transformed to a 1-acyl-sn-glycerol 3-phosphate (lysophosphatidic acid). This can be achieved by an sn-glycerol-3-phosphate acyltransferase that interacts either with a long-chain acyl-CoA or with an acyl-[acp]. The 1-acyl-sn-glycerol 3-phosphate is transformed into a 1,2-diacyl-sn-glycerol 3-phosphate (phosphatidic acid) through a 1-acylglycerol-3-phosphate O-acyltransferase. This compound is then converted into a CPD-diacylglycerol through a CTP phosphatidate cytididyltransferase. CPD-diacylglycerol can be transformed either into an L-1-phosphatidylserine or an L-1-phosphatidylglycerol-phosphate through a phosphatidylserine synthase or a phosphatidylglycerophosphate synthase, respectively. The L-1-phosphatidylserine transforms into L-1-phosphatidylethanolamine through a phosphatidylserine decarboxylase. On the other hand, L-1-phosphatidylglycerol-phosphate gets transformed into an L-1-phosphatidyl-glycerol through a phosphatidylglycerophosphatase. These 2 products combine to produce a cardiolipin and an ethanolamine. The L-1 phosphatidyl-glycerol can also interact with cardiolipin synthase resulting in a glycerol and a cardiolipin.

Proteins
Cardiolipin synthase A (clsA, B7V5T6); acyl-[acp]; Phosphatidylserine decarboxylase proenzyme (psd, A6VD70); Glycerol-3-phosphate acyltransferase (plsB, B7V2U0)

Metabolites
CDP-DG(16:0/16:1(9Z)); CDP-DG(16:1(9Z)/16:0); CL(16:0/16:1(9Z)/16:1(9Z)/16:0); Carbon dioxide; Coenzyme A; Cytidine monophosphate; Cytidine triphosphate; Dihydroxyacetone phosphate; Ethanolamine; Glycerol; Glycerol 3-phosphate; Hydrogen Ion; L-Serine; LPA(16:0/0:0); NADP; NADPH; PA(16:0/16:1(9Z)); PE(16:0/16:1(9Z)); PG(16:0/16:1(9Z)); PG(16:1(9Z)/16:0); PGP(16:1(9Z)/16:0); PS(16:0/16:1(9Z)); Palmitoleyl-CoA; Palmityl-CoA; Phosphate; Pyrophosphate; Water; a holo-[acyl-carrier protein]

Steps
1. Dihydroxyacetone phosphate + Hydrogen Ion + NADPH => NADP + Glycerol 3-phosphate; catalyst: glycerol-3-phosphate dehydrogenase (aerobic); EC 1.1.1.94
2. acyl-[acp] + Glycerol 3-phosphate => a holo-[acyl-carrier protein] + LPA(16:0/0:0); catalyst: Glycerol-3-phosphate acyltransferase (plsB); EC 2.3.1.15
3. LPA(16:0/0:0) + Palmitoleyl-CoA => Coenzyme A + PA(16:0/16:1(9Z))
4. PA(16:0/16:1(9Z)) + Cytidine triphosphate + Hydrogen Ion => CDP-DG(16:0/16:1(9Z)) + Pyrophosphate
5. CDP-DG(16:0/16:1(9Z)) + L-Serine => Cytidine monophosphate + PS(16:0/16:1(9Z)) + Hydrogen Ion
6. PS(16:0/16:1(9Z)) + Hydrogen Ion => PE(16:0/16:1(9Z)) + Carbon dioxide; catalyst: Phosphatidylserine decarboxylase proenzyme (psd)
7. LPA(16:0/0:0) + acyl-[acp] => a holo-[acyl-carrier protein] + PA(16:0/16:1(9Z)); EC 2.3.1.51
8. Palmityl-CoA + Glycerol 3-phosphate => Coenzyme A + LPA(16:0/0:0); catalyst: Glycerol-3-phosphate acyltransferase (plsB)
9. CDP-DG(16:1(9Z)/16:0) + Glycerol 3-phosphate => Cytidine monophosphate + PGP(16:1(9Z)/16:0) + Hydrogen Ion
10. PGP(16:1(9Z)/16:0) + Water => PG(16:1(9Z)/16:0) + Phosphate; catalyst: phosphatidylglycerophosphatase; EC 3.1.3.27
11. PG(16:0/16:1(9Z)) + PG(16:1(9Z)/16:0) => Glycerol + CL(16:0/16:1(9Z)/16:1(9Z)/16:0); catalyst: cardiolipin synthase (clsA); EC 2.7.8.-
12. PE(16:0/16:1(9Z)) + PG(16:1(9Z)/16:0) => Ethanolamine + CL(16:0/16:1(9Z)/16:1(9Z)/16:0)

Linked pathways
Glycolysis and Pyruvate Dehydrogenase (SMP0000807) via Dihydroxyacetone phosphate

References
PMID 17038190, PMID 28767643, PMID 8654980, PMID 10984043, PMID 19047519

Pathway: Phospholipid Biosynthesis CL(16:0/16:1(9Z)/16:1(9Z)/16:0) (SMP0121635, PW122943)